universe_draft (cdanielmachado/carveme): Nucleotide Metabolism
Organism: an organism or community that the file does not name
12 reactions.
The model file names no subsystems; reactions are grouped by the subsystem or pathway that their identifiers have in BiGG, VMH, KEGG or MetaCyc, so a group may be only a fragment of its pathway.

reaction | equation | compartment | EC | gene rule | PMID
ADK2: Adenylate kinase (Inorganic triphosphate) | AMP + Inorganic triphosphate <-> ADP + Diphosphate | cytosol | 2.7.4.3 | - | -
CMPDAi: CMP deaminase | CMP + H+ + H2O <-> Ammonium + UMP | cytosol | 3.5.4.12 | - | -
CTPS1: CTP synthase  NH3 | ATP + Ammonium + UTP <-> ADP + CTP + 2 H+ + Phosphate | cytosol | 6.3.4.2 | - | -
DADNC: Diadenylate cyclase | 2 ATP <-> 2 Diphosphate + Cyclic diadenosine monophosphate | cytosol | - | - | -
DHORD7 | (S)-Dihydroorotate + Coenzyme ferredoxin 420-2 (oxidized) <-> Orotate + Coenzyme ferredoxin 420-2 (reduced) | cytosol | - | - | -
MCSNAH: 5-Methylcytosine aminohydrolase | H+ + H2O + 5-Methylcytosine <-> Ammonium + Thymine | cytosol | 3.5.4.1 | - | -
NADPC: Nicotinamide adenine dinucleotide phosphate cyclase | NADP+ <-> NMN + 3',5'-cyclic adenosine monophosphate-2'-phosphate | cytosol | - | - | -
CAMPP: 3',5'-cyclic adenylate-2'-phosphate 2'-phosphatase | H2O + 3',5'-cyclic adenosine monophosphate-2'-phosphate <-> CAMP + H+ + Phosphate | cytosol | - | - | -
NTP2 | DATP + H2O <-> DADP + H+ + Phosphate | cytosol | - | - | -
NTP6 | DCTP + H2O <-> DCDP + H+ + Phosphate | cytosol | 3.6.1.15 | - | -
NTP8 | DUTP + H2O <-> DUDP + H+ + Phosphate | cytosol | 3.6.1.39 | - | -
NTP9: DTTP nucleotidohydrolase | DTTP + H2O <-> DTDP + H+ + Phosphate | cytosol | 3.6.1.5 | - | -